iPN730_A (itsamit/Lachancea-kluyveri): Pentose phosphate pathway
Organism: an organism or community that the file does not name
10 reactions and 13 genes.
The model file names no subsystems; reactions are grouped by the subsystem or pathway that their identifiers have in BiGG, VMH, KEGG or MetaCyc, so a group may be only a fragment of its pathway.

1. Deoxyribokinase (rxn01987_c0), EC 2.7.1.15
   ATP + Thyminose => deoxyribose 5 phosphate + ADP + H plus  (cytosol)
   Genes: G_PCCGCIGL_01858

2. phosphoribosylpyrophosphate synthetase (rxn15108_c0), EC 2.7.6.1
   alpha-D-Ribose 5-phosphate + ATP <=> PRPP + AMP + H plus  (cytosol)
   Genes: G_PCCGCIGL_06467 or G_PCCGCIGL_05189 or G_PCCGCIGL_05189 or G_PCCGCIGL_00623 or G_PCCGCIGL_02070

3. phosphopentomutase (rxn15115_c0), EC 5.4.2.2, 5.4.2.7
   Ribose 1 phosphate <=> alpha-D-Ribose 5-phosphate  (cytosol)
   Genes: G_PCCGCIGL_03721

4. transketolase (rxn34273_c0), EC 2.2.1.1
   alpha-D-Ribose 5-phosphate + D Xylulose5 phosphate <=> Glyceraldehyde3_phosphate + Sedoheptulose7_phosphate  (cytosol)
   Genes: G_PCCGCIGL_01246

5. transaldolase (rxn01333_c0), EC 2.2.1.2
   Glyceraldehyde3_phosphate + Sedoheptulose7_phosphate <=> D Erythrose4 phosphate + D fructose 6 phosphate  (cytosol)
   Genes: G_PCCGCIGL_01022

6. ribose 5 phosphate isomerase (rxn15114_c0), EC 5.3.1.6
   alpha-D-Ribose 5-phosphate <=> D Ribulose5 phosphate  (cytosol)
   Genes: G_PCCGCIGL_04126

7. ribulose 5 phosphate 3 epimerase (rxn01116_c0), EC 5.1.3.1
   D Ribulose5 phosphate <=> D Xylulose5 phosphate  (cytosol)
   Genes: G_PCCGCIGL_02035

8. 6 phosphogluconolactonase (rxn01476_c0), EC 3.1.1.31
   6 phospho D glucono 1 5 lactone + H2O => 6 Phospho D gluconate + H plus  (cytosol)
   Genes: G_PCCGCIGL_06857 or G_PCCGCIGL_00077

9. phosphogluconate dehydrogenase (rxn01115_c0), EC 1.1.1.351, 1.1.1.44
   6 Phospho D gluconate + NADP => D Ribulose5 phosphate + CO2 + NADPH  (cytosol)
   Genes: G_PCCGCIGL_06832 or G_PCCGCIGL_06832

10. Glucose 6-Phosphate Dehydrogenase in ER (G6PDH2er), EC 1.1.1.363, 1.1.1.49
   D glucose 6 phosphate + NADP => 6 phospho D glucono 1 5 lactone + H plus + NADPH  (endoplasmic_Reticulum)